Pathway: Taurine and hypotaurine metabolism - Methanosarcina sp. WWM596
KEGG pathway meq00430
Organism: Methanosarcina sp. WWM596 (Prokaryotes > Archaea > Methanobacteriota > Methanosarcina)
Genes are placed on KEGG's reference pathway by orthology. The organism may not use every step.
Class: Metabolism > Metabolism of other amino acids

Phosphate acetyltransferase-acetate kinase pathway, acetyl-CoA => acetate (module M00579, complete in this genome):
1) Acetyl-CoA <=> Acetyl phosphate. Acetyl-CoA + Orthophosphate <=> CoA + Acetyl phosphate (R00230, EC 2.3.1.8). Catalysed by phosphate acetyltransferase: MSWHS_2700.
2) Acetyl phosphate <=> Acetate. ATP + Acetate <=> ADP + Acetyl phosphate (R00315, EC 2.7.2.1). Catalysed by acetate kinase: MSWHS_2701.

Further reactions:
- L-Cysteate => Taurine. L-Cysteate <=> Taurine + CO2 (R01682, EC 4.1.1.15). Catalysed by glutamate decarboxylase: MSWHS_1219, MSWHS_1505.
- L-Alanine <=> Pyruvate. L-Alanine + NAD+ + H2O <=> Pyruvate + Ammonia + NADH + H+ (R00396, EC 1.4.1.1). Catalysed by alanine dehydrogenase: MSWHS_3034.
- 3-Sulfino-L-alanine => Hypotaurine. 3-Sulfino-L-alanine <=> Hypotaurine + CO2 (R02466, EC 4.1.1.15). Catalysed by glutamate decarboxylase: MSWHS_1219, MSWHS_1505.

Compounds on the reference map, across all species:
Pyruvate; Acetyl-CoA; L-Glutamate; 2-Oxoglutarate; Acetate; L-Alanine; Acetaldehyde; Sulfite; L-Cysteine; Acetyl phosphate; Taurine; L-Cysteate; Hypotaurine; Sulfoacetaldehyde; 3-Sulfino-L-alanine; Cysteamine; Taurocyamine; N-Phosphotaurocyamine; Taurocholate; 2-Hydroxyethanesulfonate; 5-L-Glutamyl-taurine; Aminoacetaldehyde; Sulfoacetate; Sulfoacetyl-CoA

Modules complete in this genome:
- Phosphate acetyltransferase-acetate kinase pathway, acetyl-CoA => acetate (M00579)

Related pathways:
- Cysteine and methionine metabolism; Glutathione metabolism; Pyruvate metabolism; Sulfur metabolism
